Vitamin B12 metabolism in Bacteroides pyogenes JCM 10003
Subsystem of AGORA2 Bacteroides pyogenes JCM 10003, a genome-scale metabolic model of Bacteroides pyogenes JCM 10003, version 2.01. It holds 19 reactions and 9 genes.

1. adenosylcobyric acid synthase (glutamine-hydrolysing) (ADCYRS), EC 6.3.5.10
   Adenosyl cobyrinate diamide + 4 ATP + 4 L-glutamine + 4 Water => adenosyl-cobyric acid + 4 ADP + 4 L-glutamate + 4 proton + 4 hydrogenphosphate  (cytosol)
   Genes: JCM10003_RS10160

2. adenosylcobinamide-phosphate synthase (ADCPS1), EC 6.3.1.10
   adenosyl-cobyric acid + 1-Aminopropan-2-ol + ATP => Adenosyl cobinamide + ADP + proton + hydrogenphosphate  (cytosol)
   Genes: JCM10003_RS10150

3. Adenosyl cobinamide kinase (ADOCBIK), EC 2.7.1.156
   Adenosyl cobinamide + ATP => Adenosyl cobinamide phosphate + ADP + proton  (cytosol)
   Genes: JCM10003_RS10130

4. Adenosyl cobinamide phosphate guanyltransferase (ACBIPGT), EC 2.7.1.156
   Adenosyl cobinamide phosphate + GTP + proton => Adenosine-GDP-cobinamide + Diphosphate  (cytosol)
   Genes: JCM10003_RS10130

5. Adenosylcobalamin 5-phosphate synthase (ADOCBLS), EC 3.1.3.73
   Adenosine-GDP-cobinamide + N1-(alpha-D-ribosyl)-5,6-dimethylbenzimidazole => Adenosylcobalamin + GMP + proton  (cytosol)
   Genes: JCM10003_RS10140

6. Adenosyl cobinamide kinase (GTP) (ADOCBIK2), EC 2.7.1.156
   Adenosyl cobinamide + GTP => Adenosyl cobinamide phosphate + GDP + proton  (cytosol)
   Genes: JCM10003_RS10130

7. Cobinamide adenyltransferase (CBIAT), EC 2.5.1.17
   ATP + Cobinamide + proton <=> Adenosyl cobinamide + triphosphate(5-)  (cytosol)

8. adenosylcobinamide-phosphate synthase (ADCPS2), EC 6.3.1.10
   adenosyl-cobyric acid + D-1-Aminopropan-2-ol O-phosphate + ATP => Adenosyl cobinamide phosphate + ADP + proton + hydrogenphosphate  (cytosol)
   Genes: JCM10003_RS10150

9. precorrin-2 C20-methyltransferase (CPC2MT), EC 2.1.1.130
   S-Adenosyl-L-methionine + cobalt-precorrin 2 => S-Adenosyl-L-homocysteine + cobalt-precorrin 3 + proton  (cytosol)
   Genes: JCM10003_RS08610

10. precorrin-3B C17-methyltransferase (CPC3MT), EC 2.1.1.131
   S-Adenosyl-L-methionine + cobalt-precorrin 3 => S-Adenosyl-L-homocysteine + cobalt-precorrin 4  (cytosol)
   Genes: JCM10003_RS10185

11. precorrin-4 C11-methyltransferase (CPC4MT), EC 2.1.1.133
   S-Adenosyl-L-methionine + cobalt-precorrin 4 => S-Adenosyl-L-homocysteine + cobalt-precorrin 5 + proton  (cytosol)
   Genes: JCM10003_RS08625

12. precorrin-8X methylmutase (CPC8MM), EC 5.4.1.2
   cobalt-precorrin 8 <=> Cobyrinate  (cytosol)
   Genes: JCM10003_RS10185

13. Oxygen Independent coproporphyrinogen-III oxidase (CPPPGO2), EC 1.3.99.22
   2 S-Adenosyl-L-methionine + Coproporphyrinogen III => 2 Carbon dioxide + 2 5-Deoxyadenosine + 2 L-methionine + Protoporphyrinogen IX  (cytosol)

14. precorrin-3B C17-methyltransferase (PC17M), EC 2.1.1.131
   S-Adenosyl-L-methionine + Precorrin 3B => S-Adenosyl-L-homocysteine + 3 proton + Precorrin 4  (cytosol)
   Genes: JCM10003_RS10185

15. precorrin-4 C11-methyltransferase (PC11M), EC 2.1.1.133
   S-Adenosyl-L-methionine + Precorrin 4 => S-Adenosyl-L-homocysteine + proton + Precorrin 5  (cytosol)
   Genes: JCM10003_RS08625

16. precorrin-2 C20-methyltransferase (PC20M), EC 2.1.1.130
   S-Adenosyl-L-methionine + dihydrosirohydrochlorin => S-Adenosyl-L-homocysteine + proton + Precorrin 3 A  (cytosol)
   Genes: JCM10003_RS08610

17. precorrin-8X methylmutase (PC8XM), EC 5.4.1.2
   proton + Precorrin 8 => Hydrogenobyrinate  (cytosol)
   Genes: JCM10003_RS10185

18. alpha-ribazole 5-phosphate phosphatase (RZ5PP), EC 3.1.3.-
   N1-(5-Phospho-alpha-D-ribosyl)-5,6-dimethylbenzimidazole + Water => hydrogenphosphate + N1-(alpha-D-ribosyl)-5,6-dimethylbenzimidazole  (cytosol)
   Genes: JCM10003_RS10145

19. threonine-phosphate decarboxylase (THRPD), EC 4.1.1.81
   proton + L-Threonine O-3-phosphate => D-1-Aminopropan-2-ol O-phosphate + Carbon dioxide  (cytosol)
   Genes: JCM10003_RS10155